Cardiolipin Biosynthesis CL(a-13:0/i-15:0/i-13:0/i-17:0) (SMP0046359, PW047265)

Organism: Homo sapiens
Category: Disease

Description
Cardiolipin (CL) is an important component of the inner mitochondrial membrane where it constitutes about 20% of the total lipid composition. It is essential for the optimal function of numerous enzymes that are involved in mitochondrial energy metabolism. (Wikipedia) Cardiolipin biosynthesis occurs mainly in the mitochondria, but there also exists an alternative synthesis route for CDP-diacylglycerol that takes place in the endoplasmic reticulum. This second route may supplement this pathway. All membrane-localized enzymes are coloured dark green in the image. First, dihydroxyacetone phosphate (or glycerone phosphate) from glycolysis is used by the cytosolic enzyme glycerol-3-phosphate dehydrogenase [NAD(+)] to synthesize sn-glycerol 3-phosphate. Second, the mitochondrial outer membrane enzyme glycerol-3-phosphate acyltransferase esterifies an acyl-group to the sn-1 position of sn-glycerol 3-phosphate to form 1-acyl-sn-glycerol 3-phosphate (lysophosphatidic acid or LPA). Third, the enzyme 1-acyl-sn-glycerol-3-phosphate acyltransferase converts LPA into phosphatidic acid (PA or 1,2-diacyl-sn-glycerol 3-phosphate) by esterifying an acyl-group to the sn-2 position of the glycerol backbone. PA is then transferred to the inner mitochondrial membrane to continue cardiolipin synthesis. Fourth, magnesium-dependent phosphatidate cytidylyltransferase catalyzes the conversion of PA into CDP-diacylglycerol. Fifth, CDP-diacylglycerol--glycerol-3-phosphate 3-phosphatidyltransferase synthesizes phosphatidylglycerophosphate (PGP). Sixth, phosphatidylglycerophosphatase and protein-tyrosine phosphatase dephosphorylates PGP to form phosphatidylglycerol (PG). Last, cardiolipin synthase catalyzes the synthesis of cardiolipin by transferring a phosphatidyl group from a second CDP-diacylglycerol to PG. It requires a divalent metal cation cofactor. Newly synthesized cardiolipins undergo remodeling, a process carried out by the enzyme tafazzin. A mutated tafazzin gene disrupts this post-synthetic remodeling and causes Barth syndrome (BTHS), an X-linked human disease (PMID: 16973164). BTHS patients seem to lack acyl specificity and consequently, many potential cardiolipin species can exist (PMID: 16226238).

Proteins
Phosphatidate cytidylyltransferase 2 (CDS2, O95674); Cardiolipin synthase (CRLS1, Q9UJA2); CDP-diacylglycerol--glycerol-3-phosphate 3-phosphatidyltransferase, mitochondrial (PGS1, Q32NB8); Glycerol-3-phosphate acyltransferase 1, mitochondrial (GPAM, Q9HCL2); Glycerol-3-phosphate dehydrogenase [NAD(+)], cytoplasmic (GPD1, P21695); Phosphatidylglycerophosphatase and protein-tyrosine phosphatase 1 (PTPMT1, Q8WUK0); 1-acyl-sn-glycerol-3-phosphate acyltransferase epsilon (AGPAT5, Q9NUQ2)

Metabolites
Anteisotridecanoyl-CoA; CDP-DG(a-13:0/i-15:0); CDP-DG(i-13:0/i-17:0); CL(a-13:0/i-15:0/i-13:0/i-17:0); Coenzyme A; Cytidine monophosphate; Cytidine triphosphate; Dihydroxyacetone phosphate; Glycerol 3-phosphate; Hydrogen Ion; Isopentadecanoyl-CoA; LPA(a-13:0/0:0); NAD; NADH; PA(a-13:0/i-15:0); PG(a-13:0/i-15:0); PGP(a-13:0/i-15:0); Phosphate; Pyrophosphate; Water

Steps
1. NADH + Dihydroxyacetone phosphate + Hydrogen Ion => NAD + Glycerol 3-phosphate; catalysed by Glycerol-3-phosphate dehydrogenase [NAD(+)], cytoplasmic (GPD1)
2. Anteisotridecanoyl-CoA + Glycerol 3-phosphate => Coenzyme A + LPA(a-13:0/0:0); catalysed by Glycerol-3-phosphate acyltransferase 1, mitochondrial (GPAM)
3. Isopentadecanoyl-CoA + LPA(a-13:0/0:0) => Coenzyme A + PA(a-13:0/i-15:0); catalysed by 1-acyl-sn-glycerol-3-phosphate acyltransferase epsilon (AGPAT5)
4. Cytidine triphosphate + PA(a-13:0/i-15:0) => CDP-DG(a-13:0/i-15:0) + Pyrophosphate; catalysed by Phosphatidate cytidylyltransferase 2 (CDS2); EC 2.7.7.41
5. CDP-DG(a-13:0/i-15:0) + Glycerol 3-phosphate => Cytidine monophosphate + PGP(a-13:0/i-15:0); catalysed by CDP-diacylglycerol--glycerol-3-phosphate 3-phosphatidyltransferase, mitochondrial (PGS1); EC 2.7.8.5
6. Water + PGP(a-13:0/i-15:0) => PG(a-13:0/i-15:0) + Phosphate; catalysed by Phosphatidylglycerophosphatase and protein-tyrosine phosphatase 1 (PTPMT1)
7. CDP-DG(i-13:0/i-17:0) + PG(a-13:0/i-15:0) => Cytidine monophosphate + CL(a-13:0/i-15:0/i-13:0/i-17:0); catalysed by Cardiolipin synthase (CRLS1)

Linked pathways
Glycolysis via Dihydroxyacetone phosphate

References
PMID 16678169, PMID 21173190, PMID 22409430, PMID 18238778, PMID 16460752, PMID 24549054, PMID 7772607, PMID 14702039, PMID 17974005